Organism: Homo sapiens

## Associated metabolites
TG(15:0/22:6(4Z,7Z,10Z,13Z,16Z,19Z)/22:5(4Z,7Z,10Z,13Z,16Z)) (PMID 12235169); TG(15:0/22:6(4Z,7Z,10Z,13Z,16Z,19Z)/18:3(9Z,12Z,15Z)) (PMID 12235169); TG(15:0/22:6(4Z,7Z,10Z,13Z,16Z,19Z)/18:4(6Z,9Z,12Z,15Z)) (PMID 12235169); TG(15:0/22:6(4Z,7Z,10Z,13Z,16Z,19Z)/20:4(8Z,11Z,14Z,17Z)) (PMID 12235169); TG(15:0/22:6(4Z,7Z,10Z,13Z,16Z,19Z)/20:5(5Z,8Z,11Z,14Z,17Z)) (PMID 12235169); TG(15:0/22:6(4Z,7Z,10Z,13Z,16Z,19Z)/22:5(7Z,10Z,13Z,16Z,19Z)) (PMID 12235169); TG(15:0/22:6(4Z,7Z,10Z,13Z,16Z,19Z)/22:6(4Z,7Z,10Z,13Z,16Z,19Z)) (PMID 12235169); TG(15:0/22:6(4Z,7Z,10Z,13Z,16Z,19Z)/O-18:0) (PMID 12235169); TG(15:0/O-18:0/15:0) (PMID 12235169); TG(15:0/O-18:0/16:0) (PMID 12235169); TG(15:0/O-18:0/18:0) (PMID 12235169); TG(15:0/O-18:0/20:0) (PMID 12235169); TG(15:0/O-18:0/22:0) (PMID 12235169); TG(15:0/O-18:0/24:0) (PMID 12235169); TG(15:0/O-18:0/14:1(9Z)) (PMID 12235169); TG(15:0/O-18:0/16:1(9Z)) (PMID 12235169); TG(15:0/O-18:0/18:1(11Z)) (PMID 12235169); TG(15:0/O-18:0/18:1(9Z)) (PMID 12235169); TG(15:0/O-18:0/20:1(11Z)) (PMID 12235169); TG(15:0/O-18:0/20:3(5Z,8Z,11Z)) (PMID 12235169); TG(15:0/O-18:0/22:1(13Z)) (PMID 12235169); TG(15:0/O-18:0/24:1(15Z)) (PMID 12235169); TG(15:0/O-18:0/18:2(9Z,12Z)) (PMID 12235169); TG(15:0/O-18:0/18:3(6Z,9Z,12Z)) (PMID 12235169); TG(15:0/O-18:0/20:2n6) (PMID 12235169); TG(15:0/O-18:0/20:3n6) (PMID 12235169); TG(15:0/O-18:0/20:4(5Z,8Z,11Z,14Z)) (PMID 12235169); TG(15:0/O-18:0/22:2(13Z,16Z)) (PMID 12235169); TG(15:0/O-18:0/22:4(7Z,10Z,13Z,16Z)) (PMID 12235169); TG(15:0/O-18:0/22:5(4Z,7Z,10Z,13Z,16Z)) (PMID 12235169); TG(15:0/O-18:0/18:3(9Z,12Z,15Z)) (PMID 12235169); TG(15:0/O-18:0/18:4(6Z,9Z,12Z,15Z)) (PMID 12235169); TG(15:0/O-18:0/20:4(8Z,11Z,14Z,17Z)) (PMID 12235169); TG(15:0/O-18:0/20:5(5Z,8Z,11Z,14Z,17Z)) (PMID 12235169); TG(15:0/O-18:0/22:5(7Z,10Z,13Z,16Z,19Z)) (PMID 12235169); TG(15:0/O-18:0/22:6(4Z,7Z,10Z,13Z,16Z,19Z)) (PMID 12235169); TG(16:0/14:0/20:0) (PMID 12235169); TG(16:0/14:0/22:0) (PMID 12235169); TG(16:0/14:0/24:0) (PMID 12235169); TG(16:0/14:0/14:1(9Z)) (PMID 12235169); TG(16:0/14:0/18:1(11Z)) (PMID 12235169); TG(16:0/14:0/20:1(11Z)) (PMID 12235169); TG(16:0/14:0/20:3(5Z,8Z,11Z)) (PMID 12235169); TG(16:0/14:0/22:1(13Z)) (PMID 12235169); TG(16:0/14:0/24:1(15Z)) (PMID 12235169); TG(16:0/14:0/18:3(6Z,9Z,12Z)) (PMID 12235169); TG(16:0/14:0/20:2n6) (PMID 12235169); TG(16:0/14:0/20:3n6) (PMID 12235169); TG(16:0/14:0/20:4(5Z,8Z,11Z,14Z)) (PMID 12235169); TG(16:0/14:0/22:2(13Z,16Z)) (PMID 12235169); TG(16:0/14:0/22:4(7Z,10Z,13Z,16Z)) (PMID 12235169); TG(16:0/14:0/22:5(4Z,7Z,10Z,13Z,16Z)) (PMID 12235169); TG(16:0/14:0/18:3(9Z,12Z,15Z)) (PMID 12235169); TG(16:0/14:0/18:4(6Z,9Z,12Z,15Z)) (PMID 12235169); TG(16:0/14:0/20:4(8Z,11Z,14Z,17Z)) (PMID 12235169); TG(16:0/14:0/20:5(5Z,8Z,11Z,14Z,17Z)) (PMID 12235169); TG(16:0/14:0/22:5(7Z,10Z,13Z,16Z,19Z)) (PMID 12235169); TG(16:0/14:0/22:6(4Z,7Z,10Z,13Z,16Z,19Z)) (PMID 12235169); TG(16:0/14:0/O-18:0) (PMID 12235169); TG(16:0/15:0/16:0) (PMID 12235169); TG(16:0/15:0/18:0) (PMID 12235169); TG(16:0/15:0/20:0) (PMID 12235169); TG(16:0/15:0/22:0) (PMID 12235169); TG(16:0/15:0/24:0) (PMID 12235169); TG(16:0/15:0/14:1(9Z)) (PMID 12235169); TG(16:0/15:0/16:1(9Z)) (PMID 12235169); TG(16:0/15:0/18:1(11Z)) (PMID 12235169); TG(16:0/15:0/18:1(9Z)) (PMID 12235169); TG(16:0/15:0/20:1(11Z)) (PMID 12235169); TG(16:0/15:0/20:3(5Z,8Z,11Z)) (PMID 12235169); TG(16:0/15:0/22:1(13Z)) (PMID 12235169); TG(16:0/15:0/24:1(15Z)) (PMID 12235169); TG(16:0/15:0/18:2(9Z,12Z)) (PMID 12235169); TG(16:0/15:0/18:3(6Z,9Z,12Z)) (PMID 12235169); TG(16:0/15:0/20:2n6) (PMID 12235169); TG(16:0/15:0/20:3n6) (PMID 12235169); TG(16:0/15:0/20:4(5Z,8Z,11Z,14Z)) (PMID 12235169); TG(16:0/15:0/22:2(13Z,16Z)) (PMID 12235169); TG(16:0/15:0/22:4(7Z,10Z,13Z,16Z)) (PMID 12235169); TG(16:0/15:0/22:5(4Z,7Z,10Z,13Z,16Z)) (PMID 12235169); TG(16:0/15:0/18:3(9Z,12Z,15Z)) (PMID 12235169); TG(16:0/15:0/18:4(6Z,9Z,12Z,15Z)) (PMID 12235169); TG(16:0/15:0/20:4(8Z,11Z,14Z,17Z)) (PMID 12235169); TG(16:0/15:0/20:5(5Z,8Z,11Z,14Z,17Z)) (PMID 12235169); TG(16:0/15:0/22:5(7Z,10Z,13Z,16Z,19Z)) (PMID 12235169); TG(16:0/15:0/22:6(4Z,7Z,10Z,13Z,16Z,19Z)) (PMID 12235169); TG(16:0/15:0/O-18:0) (PMID 12235169); TG(16:0/16:0/22:0) (PMID 12235169); TG(16:0/16:0/24:0) (PMID 12235169); TG(16:0/16:0/14:1(9Z)) (PMID 12235169); TG(16:0/16:0/20:3(5Z,8Z,11Z)) (PMID 12235169); TG(16:0/16:0/22:1(13Z)) (PMID 12235169); TG(16:0/16:0/24:1(15Z)) (PMID 12235169); TG(16:0/16:0/18:3(6Z,9Z,12Z)) (PMID 12235169); TG(16:0/16:0/20:2n6) (PMID 12235169); TG(16:0/16:0/20:3n6) (PMID 12235169); TG(16:0/16:0/22:2(13Z,16Z)) (PMID 12235169); TG(16:0/16:0/22:4(7Z,10Z,13Z,16Z)) (PMID 12235169); TG(16:0/16:0/22:5(4Z,7Z,10Z,13Z,16Z)) (PMID 12235169); TG(16:0/16:0/18:4(6Z,9Z,12Z,15Z)) (PMID 12235169); TG(16:0/16:0/20:4(8Z,11Z,14Z,17Z)) (PMID 12235169); TG(16:0/16:0/20:5(5Z,8Z,11Z,14Z,17Z)) (PMID 12235169); TG(16:0/16:0/22:5(7Z,10Z,13Z,16Z,19Z)) (PMID 12235169); TG(16:0/16:0/O-18:0) (PMID 12235169); TG(16:0/18:0/16:0) (PMID 12235169); TG(16:0/18:0/22:0) (PMID 12235169); TG(16:0/18:0/24:0) (PMID 12235169); TG(16:0/18:0/14:1(9Z)) (PMID 12235169); TG(16:0/18:0/16:1(9Z)) (PMID 12235169); TG(16:0/18:0/18:1(11Z)) (PMID 12235169); TG(16:0/18:0/20:3(5Z,8Z,11Z)) (PMID 12235169); TG(16:0/18:0/22:1(13Z)) (PMID 12235169); TG(16:0/18:0/24:1(15Z)) (PMID 12235169); TG(16:0/18:0/18:3(6Z,9Z,12Z)) (PMID 12235169); TG(16:0/18:0/20:2n6) (PMID 12235169); TG(16:0/18:0/20:3n6) (PMID 12235169); TG(16:0/18:0/22:2(13Z,16Z)) (PMID 12235169); TG(16:0/18:0/22:4(7Z,10Z,13Z,16Z)) (PMID 12235169); TG(16:0/18:0/22:5(4Z,7Z,10Z,13Z,16Z)) (PMID 12235169); TG(16:0/18:0/18:3(9Z,12Z,15Z)) (PMID 12235169); TG(16:0/18:0/18:4(6Z,9Z,12Z,15Z)) (PMID 12235169); TG(16:0/18:0/20:4(8Z,11Z,14Z,17Z)) (PMID 12235169); TG(16:0/18:0/20:5(5Z,8Z,11Z,14Z,17Z)) (PMID 12235169); TG(16:0/18:0/22:5(7Z,10Z,13Z,16Z,19Z)) (PMID 12235169); TG(16:0/18:0/22:6(4Z,7Z,10Z,13Z,16Z,19Z)) (PMID 12235169); TG(16:0/18:0/O-18:0) (PMID 12235169); TG(16:0/20:0/16:0) (PMID 12235169); TG(16:0/20:0/18:0) (PMID 12235169); TG(16:0/20:0/22:0) (PMID 12235169); TG(16:0/20:0/24:0) (PMID 12235169); TG(16:0/20:0/14:1(9Z)) (PMID 12235169); TG(16:0/20:0/16:1(9Z)) (PMID 12235169); TG(16:0/20:0/18:1(11Z)) (PMID 12235169); TG(16:0/20:0/18:1(9Z)) (PMID 12235169); TG(16:0/20:0/20:3(5Z,8Z,11Z)) (PMID 12235169); TG(16:0/20:0/22:1(13Z)) (PMID 12235169); TG(16:0/20:0/24:1(15Z)) (PMID 12235169); TG(16:0/20:0/18:2(9Z,12Z)) (PMID 12235169); TG(16:0/20:0/18:3(6Z,9Z,12Z)) (PMID 12235169); TG(16:0/20:0/20:2n6) (PMID 12235169); TG(16:0/20:0/20:3n6) (PMID 12235169); TG(16:0/20:0/22:2(13Z,16Z)) (PMID 12235169); TG(16:0/20:0/22:4(7Z,10Z,13Z,16Z)) (PMID 12235169); TG(16:0/20:0/22:5(4Z,7Z,10Z,13Z,16Z)) (PMID 12235169); TG(16:0/20:0/18:3(9Z,12Z,15Z)) (PMID 12235169); TG(16:0/20:0/18:4(6Z,9Z,12Z,15Z)) (PMID 12235169); TG(16:0/20:0/20:4(8Z,11Z,14Z,17Z)) (PMID 12235169); TG(16:0/20:0/20:5(5Z,8Z,11Z,14Z,17Z)) (PMID 12235169); TG(16:0/20:0/22:5(7Z,10Z,13Z,16Z,19Z)) (PMID 12235169); TG(16:0/20:0/22:6(4Z,7Z,10Z,13Z,16Z,19Z)) (PMID 12235169); TG(16:0/20:0/O-18:0) (PMID 12235169); TG(16:0/22:0/16:0) (PMID 12235169); TG(16:0/22:0/18:0) (PMID 12235169); TG(16:0/22:0/20:0) (PMID 12235169); TG(16:0/22:0/22:0) (PMID 12235169); TG(16:0/22:0/24:0) (PMID 12235169); TG(16:0/22:0/14:1(9Z)) (PMID 12235169); TG(16:0/22:0/16:1(9Z)) (PMID 12235169); TG(16:0/22:0/18:1(11Z)) (PMID 12235169); TG(16:0/22:0/18:1(9Z)) (PMID 12235169); TG(16:0/22:0/20:1(11Z)) (PMID 12235169); TG(16:0/22:0/20:3(5Z,8Z,11Z)) (PMID 12235169); TG(16:0/22:0/22:1(13Z)) (PMID 12235169); TG(16:0/22:0/24:1(15Z)) (PMID 12235169); TG(16:0/22:0/18:2(9Z,12Z)) (PMID 12235169); TG(16:0/22:0/18:3(6Z,9Z,12Z)) (PMID 12235169); TG(16:0/22:0/20:2n6) (PMID 12235169); TG(16:0/22:0/20:3n6) (PMID 12235169); TG(16:0/22:0/20:4(5Z,8Z,11Z,14Z)) (PMID 12235169); TG(16:0/22:0/22:2(13Z,16Z)) (PMID 12235169); TG(16:0/22:0/22:4(7Z,10Z,13Z,16Z)) (PMID 12235169); TG(16:0/22:0/22:5(4Z,7Z,10Z,13Z,16Z)) (PMID 12235169); TG(16:0/22:0/18:3(9Z,12Z,15Z)) (PMID 12235169); TG(16:0/22:0/18:4(6Z,9Z,12Z,15Z)) (PMID 12235169); TG(16:0/22:0/20:4(8Z,11Z,14Z,17Z)) (PMID 12235169); TG(16:0/22:0/20:5(5Z,8Z,11Z,14Z,17Z)) (PMID 12235169); TG(16:0/22:0/22:5(7Z,10Z,13Z,16Z,19Z)) (PMID 12235169); TG(16:0/22:0/22:6(4Z,7Z,10Z,13Z,16Z,19Z)) (PMID 12235169); TG(16:0/22:0/O-18:0) (PMID 12235169); TG(16:0/24:0/16:0) (PMID 12235169); TG(16:0/24:0/18:0) (PMID 12235169); TG(16:0/24:0/20:0) (PMID 12235169); TG(16:0/24:0/22:0) (PMID 12235169); TG(16:0/24:0/24:0) (PMID 12235169); TG(16:0/24:0/14:1(9Z)) (PMID 12235169); TG(16:0/24:0/16:1(9Z)) (PMID 12235169); TG(16:0/24:0/18:1(11Z)) (PMID 12235169); TG(16:0/24:0/18:1(9Z)) (PMID 12235169); TG(16:0/24:0/20:1(11Z)) (PMID 12235169); TG(16:0/24:0/20:3(5Z,8Z,11Z)) (PMID 12235169); TG(16:0/24:0/22:1(13Z)) (PMID 12235169); TG(16:0/24:0/24:1(15Z)) (PMID 12235169); TG(16:0/24:0/18:2(9Z,12Z)) (PMID 12235169); TG(16:0/24:0/18:3(6Z,9Z,12Z)) (PMID 12235169); TG(16:0/24:0/20:2n6) (PMID 12235169); TG(16:0/24:0/20:3n6) (PMID 12235169); TG(16:0/24:0/20:4(5Z,8Z,11Z,14Z)) (PMID 12235169); TG(16:0/24:0/22:2(13Z,16Z)) (PMID 12235169); TG(16:0/24:0/22:4(7Z,10Z,13Z,16Z)) (PMID 12235169); TG(16:0/24:0/22:5(4Z,7Z,10Z,13Z,16Z)) (PMID 12235169); TG(16:0/24:0/18:3(9Z,12Z,15Z)) (PMID 12235169); TG(16:0/24:0/18:4(6Z,9Z,12Z,15Z)) (PMID 12235169); TG(16:0/24:0/20:4(8Z,11Z,14Z,17Z)) (PMID 12235169); TG(16:0/24:0/20:5(5Z,8Z,11Z,14Z,17Z)) (PMID 12235169); TG(16:0/24:0/22:5(7Z,10Z,13Z,16Z,19Z)) (PMID 12235169); TG(16:0/24:0/22:6(4Z,7Z,10Z,13Z,16Z,19Z)) (PMID 12235169); TG(16:0/24:0/O-18:0) (PMID 12235169); TG(16:0/14:1(9Z)/16:0) (PMID 12235169); TG(16:0/14:1(9Z)/18:0) (PMID 12235169); TG(16:0/14:1(9Z)/20:0) (PMID 12235169); TG(16:0/14:1(9Z)/22:0) (PMID 12235169); TG(16:0/14:1(9Z)/24:0) (PMID 12235169); TG(16:0/14:1(9Z)/14:1(9Z)) (PMID 12235169); TG(16:0/14:1(9Z)/16:1(9Z)) (PMID 12235169); TG(16:0/14:1(9Z)/18:1(11Z)) (PMID 12235169); TG(16:0/14:1(9Z)/18:1(9Z)) (PMID 12235169); TG(16:0/14:1(9Z)/20:1(11Z)) (PMID 12235169); TG(16:0/14:1(9Z)/20:3(5Z,8Z,11Z)) (PMID 12235169); TG(16:0/14:1(9Z)/22:1(13Z)) (PMID 12235169); TG(16:0/14:1(9Z)/24:1(15Z)) (PMID 12235169); TG(16:0/14:1(9Z)/18:2(9Z,12Z)) (PMID 12235169); TG(16:0/14:1(9Z)/18:3(6Z,9Z,12Z)) (PMID 12235169); TG(16:0/14:1(9Z)/20:2n6) (PMID 12235169); TG(16:0/14:1(9Z)/20:3n6) (PMID 12235169); TG(16:0/14:1(9Z)/20:4(5Z,8Z,11Z,14Z)) (PMID 12235169); TG(16:0/14:1(9Z)/22:2(13Z,16Z)) (PMID 12235169); TG(16:0/14:1(9Z)/22:4(7Z,10Z,13Z,16Z)) (PMID 12235169); TG(16:0/14:1(9Z)/22:5(4Z,7Z,10Z,13Z,16Z)) (PMID 12235169); TG(16:0/14:1(9Z)/18:3(9Z,12Z,15Z)) (PMID 12235169); TG(16:0/14:1(9Z)/18:4(6Z,9Z,12Z,15Z)) (PMID 12235169); TG(16:0/14:1(9Z)/20:4(8Z,11Z,14Z,17Z)) (PMID 12235169); TG(16:0/14:1(9Z)/20:5(5Z,8Z,11Z,14Z,17Z)) (PMID 12235169); TG(16:0/14:1(9Z)/22:5(7Z,10Z,13Z,16Z,19Z)) (PMID 12235169); TG(16:0/14:1(9Z)/22:6(4Z,7Z,10Z,13Z,16Z,19Z)) (PMID 12235169); TG(16:0/14:1(9Z)/O-18:0) (PMID 12235169); TG(16:0/16:1(9Z)/16:0) (PMID 12235169); TG(16:0/16:1(9Z)/22:0) (PMID 12235169); TG(16:0/16:1(9Z)/24:0) (PMID 12235169); TG(16:0/16:1(9Z)/14:1(9Z)) (PMID 12235169); TG(16:0/16:1(9Z)/18:1(11Z)) (PMID 12235169); TG(16:0/16:1(9Z)/20:3(5Z,8Z,11Z)) (PMID 12235169); TG(16:0/16:1(9Z)/22:1(13Z)) (PMID 12235169); TG(16:0/16:1(9Z)/24:1(15Z)) (PMID 12235169); TG(16:0/16:1(9Z)/18:3(6Z,9Z,12Z)) (PMID 12235169); TG(16:0/16:1(9Z)/20:2n6) (PMID 12235169); TG(16:0/16:1(9Z)/20:3n6) (PMID 12235169); TG(16:0/16:1(9Z)/22:2(13Z,16Z)) (PMID 12235169); TG(16:0/16:1(9Z)/22:4(7Z,10Z,13Z,16Z)) (PMID 12235169); TG(16:0/16:1(9Z)/22:5(4Z,7Z,10Z,13Z,16Z)) (PMID 12235169); TG(16:0/16:1(9Z)/18:3(9Z,12Z,15Z)) (PMID 12235169); TG(16:0/16:1(9Z)/18:4(6Z,9Z,12Z,15Z)) (PMID 12235169); TG(16:0/16:1(9Z)/20:4(8Z,11Z,14Z,17Z)) (PMID 12235169); TG(16:0/16:1(9Z)/20:5(5Z,8Z,11Z,14Z,17Z)) (PMID 12235169); TG(16:0/16:1(9Z)/22:5(7Z,10Z,13Z,16Z,19Z)) (PMID 12235169); TG(16:0/16:1(9Z)/22:6(4Z,7Z,10Z,13Z,16Z,19Z)) (PMID 12235169); TG(16:0/16:1(9Z)/O-18:0) (PMID 12235169); TG(16:0/18:1(11Z)/16:0) (PMID 12235169); TG(16:0/18:1(11Z)/18:0) (PMID 12235169); TG(16:0/18:1(11Z)/20:0) (PMID 12235169); TG(16:0/18:1(11Z)/22:0) (PMID 12235169); TG(16:0/18:1(11Z)/24:0) (PMID 12235169); TG(16:0/18:1(11Z)/14:1(9Z)) (PMID 12235169); TG(16:0/18:1(11Z)/16:1(9Z)) (PMID 12235169); TG(16:0/18:1(11Z)/18:1(11Z)) (PMID 12235169); TG(16:0/18:1(11Z)/18:1(9Z)) (PMID 12235169); TG(16:0/18:1(11Z)/20:1(11Z)) (PMID 12235169); TG(16:0/18:1(11Z)/20:3(5Z,8Z,11Z)) (PMID 12235169); TG(16:0/18:1(11Z)/22:1(13Z)) (PMID 12235169); TG(16:0/18:1(11Z)/24:1(15Z)) (PMID 12235169); TG(16:0/18:1(11Z)/18:2(9Z,12Z)) (PMID 12235169); TG(16:0/18:1(11Z)/18:3(6Z,9Z,12Z)) (PMID 12235169); TG(16:0/18:1(11Z)/20:2n6) (PMID 12235169); TG(16:0/18:1(11Z)/20:3n6) (PMID 12235169); TG(16:0/18:1(11Z)/20:4(5Z,8Z,11Z,14Z)) (PMID 12235169); TG(16:0/18:1(11Z)/22:2(13Z,16Z)) (PMID 12235169); TG(16:0/18:1(11Z)/22:4(7Z,10Z,13Z,16Z)) (PMID 12235169); TG(16:0/18:1(11Z)/22:5(4Z,7Z,10Z,13Z,16Z)) (PMID 12235169); TG(16:0/18:1(11Z)/18:3(9Z,12Z,15Z)) (PMID 12235169); TG(16:0/18:1(11Z)/18:4(6Z,9Z,12Z,15Z)) (PMID 12235169); TG(16:0/18:1(11Z)/20:4(8Z,11Z,14Z,17Z)) (PMID 12235169); TG(16:0/18:1(11Z)/20:5(5Z,8Z,11Z,14Z,17Z)) (PMID 12235169); TG(16:0/18:1(11Z)/22:5(7Z,10Z,13Z,16Z,19Z)) (PMID 12235169); TG(16:0/18:1(11Z)/22:6(4Z,7Z,10Z,13Z,16Z,19Z)) (PMID 12235169); TG(16:0/18:1(11Z)/O-18:0) (PMID 12235169); TG(16:0/18:1(9Z)/16:0) (PMID 12235169); TG(16:0/18:1(9Z)/18:0) (PMID 12235169); TG(16:0/18:1(9Z)/22:0) (PMID 12235169); TG(16:0/18:1(9Z)/24:0) (PMID 12235169); TG(16:0/18:1(9Z)/14:1(9Z)) (PMID 12235169); TG(16:0/18:1(9Z)/16:1(9Z)) (PMID 12235169); TG(16:0/18:1(9Z)/18:1(11Z)) (PMID 12235169); TG(16:0/18:1(9Z)/20:3(5Z,8Z,11Z)) (PMID 12235169); TG(16:0/18:1(9Z)/22:1(13Z)) (PMID 12235169); TG(16:0/18:1(9Z)/24:1(15Z)) (PMID 12235169); TG(16:0/18:1(9Z)/18:3(6Z,9Z,12Z)) (PMID 12235169); TG(16:0/18:1(9Z)/20:2n6) (PMID 12235169); TG(16:0/18:1(9Z)/20:3n6) (PMID 12235169); TG(16:0/18:1(9Z)/22:2(13Z,16Z)) (PMID 12235169); TG(16:0/18:1(9Z)/22:4(7Z,10Z,13Z,16Z)) (PMID 12235169); TG(16:0/18:1(9Z)/22:5(4Z,7Z,10Z,13Z,16Z)) (PMID 12235169); TG(16:0/18:1(9Z)/18:3(9Z,12Z,15Z)) (PMID 12235169); TG(16:0/18:1(9Z)/18:4(6Z,9Z,12Z,15Z)) (PMID 12235169); TG(16:0/18:1(9Z)/20:4(8Z,11Z,14Z,17Z)) (PMID 12235169); TG(16:0/18:1(9Z)/20:5(5Z,8Z,11Z,14Z,17Z)) (PMID 12235169); TG(16:0/18:1(9Z)/22:5(7Z,10Z,13Z,16Z,19Z)) (PMID 12235169); TG(16:0/18:1(9Z)/22:6(4Z,7Z,10Z,13Z,16Z,19Z)) (PMID 12235169); TG(16:0/18:1(9Z)/O-18:0) (PMID 12235169); TG(16:0/20:1(11Z)/16:0) (PMID 12235169); TG(16:0/20:1(11Z)/18:0) (PMID 12235169); TG(16:0/20:1(11Z)/20:0) (PMID 12235169); TG(16:0/20:1(11Z)/22:0) (PMID 12235169); TG(16:0/20:1(11Z)/24:0) (PMID 12235169); TG(16:0/20:1(11Z)/14:1(9Z)) (PMID 12235169); TG(16:0/20:1(11Z)/16:1(9Z)) (PMID 12235169); TG(16:0/20:1(11Z)/18:1(11Z)) (PMID 12235169); TG(16:0/20:1(11Z)/18:1(9Z)) (PMID 12235169); TG(16:0/20:1(11Z)/20:3(5Z,8Z,11Z)) (PMID 12235169); TG(16:0/20:1(11Z)/22:1(13Z)) (PMID 12235169); TG(16:0/20:1(11Z)/24:1(15Z)) (PMID 12235169); TG(16:0/20:1(11Z)/18:2(9Z,12Z)) (PMID 12235169); TG(16:0/20:1(11Z)/18:3(6Z,9Z,12Z)) (PMID 12235169); TG(16:0/20:1(11Z)/20:2n6) (PMID 12235169); TG(16:0/20:1(11Z)/20:3n6) (PMID 12235169); TG(16:0/20:1(11Z)/22:2(13Z,16Z)) (PMID 12235169); TG(16:0/20:1(11Z)/22:4(7Z,10Z,13Z,16Z)) (PMID 12235169); TG(16:0/20:1(11Z)/22:5(4Z,7Z,10Z,13Z,16Z)) (PMID 12235169); TG(16:0/20:1(11Z)/18:3(9Z,12Z,15Z)) (PMID 12235169); TG(16:0/20:1(11Z)/18:4(6Z,9Z,12Z,15Z)) (PMID 12235169); TG(16:0/20:1(11Z)/20:4(8Z,11Z,14Z,17Z)) (PMID 12235169); TG(16:0/20:1(11Z)/20:5(5Z,8Z,11Z,14Z,17Z)) (PMID 12235169); TG(16:0/20:1(11Z)/22:5(7Z,10Z,13Z,16Z,19Z)) (PMID 12235169); TG(16:0/20:1(11Z)/22:6(4Z,7Z,10Z,13Z,16Z,19Z)) (PMID 12235169); TG(16:0/20:1(11Z)/O-18:0) (PMID 12235169); TG(16:0/20:3(5Z,8Z,11Z)/16:0) (PMID 12235169); TG(16:0/20:3(5Z,8Z,11Z)/18:0) (PMID 12235169); TG(16:0/20:3(5Z,8Z,11Z)/20:0) (PMID 12235169); TG(16:0/20:3(5Z,8Z,11Z)/22:0) (PMID 12235169); TG(16:0/20:3(5Z,8Z,11Z)/24:0) (PMID 12235169); TG(16:0/20:3(5Z,8Z,11Z)/14:1(9Z)) (PMID 12235169); TG(16:0/20:3(5Z,8Z,11Z)/16:1(9Z)) (PMID 12235169); TG(16:0/20:3(5Z,8Z,11Z)/18:1(11Z)) (PMID 12235169); TG(16:0/20:3(5Z,8Z,11Z)/18:1(9Z)) (PMID 12235169); TG(16:0/20:3(5Z,8Z,11Z)/20:1(11Z)) (PMID 12235169); TG(16:0/20:3(5Z,8Z,11Z)/20:3(5Z,8Z,11Z)) (PMID 12235169); TG(16:0/20:3(5Z,8Z,11Z)/22:1(13Z)) (PMID 12235169); TG(16:0/20:3(5Z,8Z,11Z)/24:1(15Z)) (PMID 12235169); TG(16:0/20:3(5Z,8Z,11Z)/18:2(9Z,12Z)) (PMID 12235169); TG(16:0/20:3(5Z,8Z,11Z)/18:3(6Z,9Z,12Z)) (PMID 12235169); TG(16:0/20:3(5Z,8Z,11Z)/20:2n6) (PMID 12235169); TG(16:0/20:3(5Z,8Z,11Z)/20:3n6) (PMID 12235169); TG(16:0/20:3(5Z,8Z,11Z)/20:4(5Z,8Z,11Z,14Z)) (PMID 12235169); TG(16:0/20:3(5Z,8Z,11Z)/22:2(13Z,16Z)) (PMID 12235169); TG(16:0/20:3(5Z,8Z,11Z)/22:4(7Z,10Z,13Z,16Z)) (PMID 12235169); TG(16:0/20:3(5Z,8Z,11Z)/22:5(4Z,7Z,10Z,13Z,16Z)) (PMID 12235169); TG(16:0/20:3(5Z,8Z,11Z)/18:3(9Z,12Z,15Z)) (PMID 12235169); TG(16:0/20:3(5Z,8Z,11Z)/18:4(6Z,9Z,12Z,15Z)) (PMID 12235169); TG(16:0/20:3(5Z,8Z,11Z)/20:4(8Z,11Z,14Z,17Z)) (PMID 12235169); TG(16:0/20:3(5Z,8Z,11Z)/20:5(5Z,8Z,11Z,14Z,17Z)) (PMID 12235169); TG(16:0/20:3(5Z,8Z,11Z)/22:5(7Z,10Z,13Z,16Z,19Z)) (PMID 12235169); TG(16:0/20:3(5Z,8Z,11Z)/22:6(4Z,7Z,10Z,13Z,16Z,19Z)) (PMID 12235169); TG(16:0/20:3(5Z,8Z,11Z)/O-18:0) (PMID 12235169); TG(16:0/22:1(13Z)/16:0) (PMID 12235169); TG(16:0/22:1(13Z)/18:0) (PMID 12235169); TG(16:0/22:1(13Z)/20:0) (PMID 12235169); TG(16:0/22:1(13Z)/22:0) (PMID 12235169); TG(16:0/22:1(13Z)/24:0) (PMID 12235169); TG(16:0/22:1(13Z)/14:1(9Z)) (PMID 12235169); TG(16:0/22:1(13Z)/16:1(9Z)) (PMID 12235169); TG(16:0/22:1(13Z)/18:1(11Z)) (PMID 12235169); TG(16:0/22:1(13Z)/18:1(9Z)) (PMID 12235169); TG(16:0/22:1(13Z)/20:1(11Z)) (PMID 12235169); TG(16:0/22:1(13Z)/20:3(5Z,8Z,11Z)) (PMID 12235169); TG(16:0/22:1(13Z)/22:1(13Z)) (PMID 12235169); TG(16:0/22:1(13Z)/24:1(15Z)) (PMID 12235169); TG(16:0/22:1(13Z)/18:2(9Z,12Z)) (PMID 12235169); TG(16:0/22:1(13Z)/18:3(6Z,9Z,12Z)) (PMID 12235169); TG(16:0/22:1(13Z)/20:2n6) (PMID 12235169); TG(16:0/22:1(13Z)/20:3n6) (PMID 12235169); TG(16:0/22:1(13Z)/20:4(5Z,8Z,11Z,14Z)) (PMID 12235169); TG(16:0/22:1(13Z)/22:2(13Z,16Z)) (PMID 12235169); TG(16:0/22:1(13Z)/22:4(7Z,10Z,13Z,16Z)) (PMID 12235169); TG(16:0/22:1(13Z)/22:5(4Z,7Z,10Z,13Z,16Z)) (PMID 12235169); TG(16:0/22:1(13Z)/18:3(9Z,12Z,15Z)) (PMID 12235169); TG(16:0/22:1(13Z)/18:4(6Z,9Z,12Z,15Z)) (PMID 12235169); TG(16:0/22:1(13Z)/20:4(8Z,11Z,14Z,17Z)) (PMID 12235169); TG(16:0/22:1(13Z)/20:5(5Z,8Z,11Z,14Z,17Z)) (PMID 12235169); TG(16:0/22:1(13Z)/22:5(7Z,10Z,13Z,16Z,19Z)) (PMID 12235169); TG(16:0/22:1(13Z)/22:6(4Z,7Z,10Z,13Z,16Z,19Z)) (PMID 12235169); TG(16:0/22:1(13Z)/O-18:0) (PMID 12235169); TG(16:0/24:1(15Z)/16:0) (PMID 12235169); TG(16:0/24:1(15Z)/18:0) (PMID 12235169); TG(16:0/24:1(15Z)/20:0) (PMID 12235169); TG(16:0/24:1(15Z)/22:0) (PMID 12235169); TG(16:0/24:1(15Z)/24:0) (PMID 12235169); TG(16:0/24:1(15Z)/14:1(9Z)) (PMID 12235169); TG(16:0/24:1(15Z)/16:1(9Z)) (PMID 12235169); TG(16:0/24:1(15Z)/18:1(11Z)) (PMID 12235169); TG(16:0/24:1(15Z)/18:1(9Z)) (PMID 12235169); TG(16:0/24:1(15Z)/20:1(11Z)) (PMID 12235169); TG(16:0/24:1(15Z)/20:3(5Z,8Z,11Z)) (PMID 12235169); TG(16:0/24:1(15Z)/22:1(13Z)) (PMID 12235169); TG(16:0/24:1(15Z)/24:1(15Z)) (PMID 12235169); TG(16:0/24:1(15Z)/18:2(9Z,12Z)) (PMID 12235169); TG(16:0/24:1(15Z)/18:3(6Z,9Z,12Z)) (PMID 12235169); TG(16:0/24:1(15Z)/20:2n6) (PMID 12235169); TG(16:0/24:1(15Z)/20:3n6) (PMID 12235169); TG(16:0/24:1(15Z)/20:4(5Z,8Z,11Z,14Z)) (PMID 12235169); TG(16:0/24:1(15Z)/22:2(13Z,16Z)) (PMID 12235169); TG(16:0/24:1(15Z)/22:4(7Z,10Z,13Z,16Z)) (PMID 12235169); TG(16:0/24:1(15Z)/22:5(4Z,7Z,10Z,13Z,16Z)) (PMID 12235169); TG(16:0/24:1(15Z)/18:3(9Z,12Z,15Z)) (PMID 12235169); TG(16:0/24:1(15Z)/18:4(6Z,9Z,12Z,15Z)) (PMID 12235169); TG(16:0/24:1(15Z)/20:4(8Z,11Z,14Z,17Z)) (PMID 12235169); TG(16:0/24:1(15Z)/20:5(5Z,8Z,11Z,14Z,17Z)) (PMID 12235169); TG(16:0/24:1(15Z)/22:5(7Z,10Z,13Z,16Z,19Z)) (PMID 12235169); TG(16:0/24:1(15Z)/22:6(4Z,7Z,10Z,13Z,16Z,19Z)) (PMID 12235169); TG(16:0/24:1(15Z)/O-18:0) (PMID 12235169); TG(16:0/18:2(9Z,12Z)/16:0) (PMID 12235169); TG(16:0/18:2(9Z,12Z)/18:0) (PMID 12235169); TG(16:0/18:2(9Z,12Z)/22:0) (PMID 12235169); TG(16:0/18:2(9Z,12Z)/24:0) (PMID 12235169); TG(16:0/18:2(9Z,12Z)/14:1(9Z)) (PMID 12235169); TG(16:0/18:2(9Z,12Z)/16:1(9Z)) (PMID 12235169); TG(16:0/18:2(9Z,12Z)/18:1(11Z)) (PMID 12235169); TG(16:0/18:2(9Z,12Z)/18:1(9Z)) (PMID 12235169); TG(16:0/18:2(9Z,12Z)/20:3(5Z,8Z,11Z)) (PMID 12235169); TG(16:0/18:2(9Z,12Z)/22:1(13Z)) (PMID 12235169); TG(16:0/18:2(9Z,12Z)/24:1(15Z)) (PMID 12235169); TG(16:0/18:2(9Z,12Z)/18:3(6Z,9Z,12Z)) (PMID 12235169); TG(16:0/18:2(9Z,12Z)/20:2n6) (PMID 12235169); TG(16:0/18:2(9Z,12Z)/20:3n6) (PMID 12235169); TG(16:0/18:2(9Z,12Z)/22:2(13Z,16Z)) (PMID 12235169); TG(16:0/18:2(9Z,12Z)/22:4(7Z,10Z,13Z,16Z)) (PMID 12235169); TG(16:0/18:2(9Z,12Z)/22:5(4Z,7Z,10Z,13Z,16Z)) (PMID 12235169); TG(16:0/18:2(9Z,12Z)/18:3(9Z,12Z,15Z)) (PMID 12235169); TG(16:0/18:2(9Z,12Z)/18:4(6Z,9Z,12Z,15Z)) (PMID 12235169); TG(16:0/18:2(9Z,12Z)/20:4(8Z,11Z,14Z,17Z)) (PMID 12235169); TG(16:0/18:2(9Z,12Z)/20:5(5Z,8Z,11Z,14Z,17Z)) (PMID 12235169); TG(16:0/18:2(9Z,12Z)/22:5(7Z,10Z,13Z,16Z,19Z)) (PMID 12235169); TG(16:0/18:2(9Z,12Z)/22:6(4Z,7Z,10Z,13Z,16Z,19Z)) (PMID 12235169); TG(16:0/18:2(9Z,12Z)/O-18:0) (PMID 12235169); TG(16:0/18:3(6Z,9Z,12Z)/16:0) (PMID 12235169); TG(16:0/18:3(6Z,9Z,12Z)/18:0) (PMID 12235169); TG(16:0/18:3(6Z,9Z,12Z)/20:0) (PMID 12235169); TG(16:0/18:3(6Z,9Z,12Z)/22:0) (PMID 12235169); TG(16:0/18:3(6Z,9Z,12Z)/24:0) (PMID 12235169); TG(16:0/18:3(6Z,9Z,12Z)/14:1(9Z)) (PMID 12235169); TG(16:0/18:3(6Z,9Z,12Z)/16:1(9Z)) (PMID 12235169); TG(16:0/18:3(6Z,9Z,12Z)/18:1(11Z)) (PMID 12235169); TG(16:0/18:3(6Z,9Z,12Z)/18:1(9Z)) (PMID 12235169); TG(16:0/18:3(6Z,9Z,12Z)/20:1(11Z)) (PMID 12235169); TG(16:0/18:3(6Z,9Z,12Z)/20:3(5Z,8Z,11Z)) (PMID 12235169); TG(16:0/18:3(6Z,9Z,12Z)/22:1(13Z)) (PMID 12235169); TG(16:0/18:3(6Z,9Z,12Z)/24:1(15Z)) (PMID 12235169); TG(16:0/18:3(6Z,9Z,12Z)/18:2(9Z,12Z)) (PMID 12235169); TG(16:0/18:3(6Z,9Z,12Z)/18:3(6Z,9Z,12Z)) (PMID 12235169); TG(16:0/18:3(6Z,9Z,12Z)/20:2n6) (PMID 12235169); TG(16:0/18:3(6Z,9Z,12Z)/20:3n6) (PMID 12235169); TG(16:0/18:3(6Z,9Z,12Z)/20:4(5Z,8Z,11Z,14Z)) (PMID 12235169); TG(16:0/18:3(6Z,9Z,12Z)/22:2(13Z,16Z)) (PMID 12235169); TG(16:0/18:3(6Z,9Z,12Z)/22:4(7Z,10Z,13Z,16Z)) (PMID 12235169); TG(16:0/18:3(6Z,9Z,12Z)/22:5(4Z,7Z,10Z,13Z,16Z)) (PMID 12235169); TG(16:0/18:3(6Z,9Z,12Z)/18:3(9Z,12Z,15Z)) (PMID 12235169); TG(16:0/18:3(6Z,9Z,12Z)/18:4(6Z,9Z,12Z,15Z)) (PMID 12235169); TG(16:0/18:3(6Z,9Z,12Z)/20:4(8Z,11Z,14Z,17Z)) (PMID 12235169); TG(16:0/18:3(6Z,9Z,12Z)/20:5(5Z,8Z,11Z,14Z,17Z)) (PMID 12235169); TG(16:0/18:3(6Z,9Z,12Z)/22:5(7Z,10Z,13Z,16Z,19Z)) (PMID 12235169); TG(16:0/18:3(6Z,9Z,12Z)/22:6(4Z,7Z,10Z,13Z,16Z,19Z)) (PMID 12235169); TG(16:0/18:3(6Z,9Z,12Z)/O-18:0) (PMID 12235169); TG(16:0/20:2n6/16:0) (PMID 12235169); TG(16:0/20:2n6/18:0) (PMID 12235169); TG(16:0/20:2n6/20:0) (PMID 12235169); TG(16:0/20:2n6/22:0) (PMID 12235169); TG(16:0/20:2n6/24:0) (PMID 12235169); TG(16:0/20:2n6/14:1(9Z)) (PMID 12235169); TG(16:0/20:2n6/16:1(9Z)) (PMID 12235169); TG(16:0/20:2n6/18:1(11Z)) (PMID 12235169); TG(16:0/20:2n6/18:1(9Z)) (PMID 12235169); TG(16:0/20:2n6/20:1(11Z)) (PMID 12235169); TG(16:0/20:2n6/20:3(5Z,8Z,11Z)) (PMID 12235169)

Protein: Long-chain fatty acid transport protein 1 (gene SLC27A1, UniProt Q6PCB7, HMDBP03176, locus 19p13.11); also called FATP-1, Fatty acid transport protein 1, Solute carrier family 27 member 1 (part 5 of 38)